Path2Models BMID000000141569: Lysine degradation
Organism: Fervidobacterium pennivorans (strain DSM 9078 / Ven5)
1 reaction and 1 gene.
The model assigns no subsystems; reactions are grouped by the KEGG pathway of their KEGG reaction, so a group may be only a fragment of its pathway. Arrows are two-way because the pipeline did not curate directions.

reaction | equation | compartment | EC | gene rule | PMID
Acetyl-CoA:acetyl-CoA C-acetyltransferase | CoA + acetoacetyl-CoA(4-) <=> 2 acetyl-CoA(4-) | intracellular | 2.3.1.16, 2.3.1.9 | Ferpe_0219 | -